De Novo Triacylglycerol Biosynthesis TG(i-22:0/i-22:0/i-13:0) (SMP0107962, PW109003)

Organism: Rattus norvegicus
Category: Metabolic

Summary:
A triglyceride (TG, triacylglycerol, TAG, or triacylglyceride) is an ester derived from glycerol and three fatty acids. Triglycerides are the main constituents of body fat in humans and other animals, as well as vegetable fat. They are also present in the blood to enable the bidirectional transference of adipose fat and blood glucose from the liver, and are a major component of human skin oils (Wikipedia). De novo biosynthesis of triglycerides is also known as the phosphatidic acid pathway, and it is mainly associated with the liver and adipose tissue. All membrane-localized enzymes are coloured dark green in the image. First, dihydroxyacetone phosphate (or glycerone phosphate) from glycolysis is used by the cytosolic enzyme glycerol-3-phosphate dehydrogenase [NAD(+)] to synthesize sn-glycerol 3-phosphate. Second, the mitochondrial outer membrane enzyme glycerol-3-phosphate acyltransferase esterifies an acyl-group to the sn-1 position of sn-glycerol 3-phosphate to form 1-acyl-sn-glycerol 3-phosphate (lysophosphatidic acid or LPA). The next three steps are localized to the endoplasmic reticulum membrane. The enzyme 1-acyl-sn-glycerol-3-phosphate acyltransferase converts LPA into phosphatidic acid (1,2-diacyl-sn-glycerol 3-phosphate) by esterifying an acyl-group to the sn-2 position of the glycerol backbone. Next, magnesium-dependent phosphatidate phosphatase catalyzes the conversion of phosphatidic acid into diacylglycerol. Last, the enzyme diacylglycerol O-acyltransferase synthesizes triacylglycerol from diacylglycerol and a fatty acyl-CoA.

Reactions:
1. NADH + Dihydroxyacetone phosphate + Hydrogen Ion => NAD + Glycerol 3-phosphate; enzyme: Glycerol-3-phosphate dehydrogenase [NAD(+)], cytoplasmic (Gpd1l)
2. Isodocosanoyl-CoA + Glycerol 3-phosphate => Coenzyme A + LPA(i-22:0/0:0); enzyme: Glycerol-3-phosphate acyltransferase 2, mitochondrial (Gpat2)
3. Transport: LPA(i-22:0/0:0) [Mitochondrial Outer Membrane] => LPA(i-22:0/0:0) [Endoplasmic Reticulum Membrane]
4. LPA(i-22:0/0:0) + Isodocosanoyl-CoA => Coenzyme A + PA(i-22:0/i-22:0); enzyme: 1-acylglycerol-3-phosphate O-acyltransferase 1
5. Water + PA(i-22:0/i-22:0) => DG(i-22:0/i-22:0/0:0) + Phosphate; enzyme: Lipin 2
6. DG(i-22:0/i-22:0/0:0) + Isotridecanoyl-CoA => TG(i-22:0/i-22:0/i-13:0) + Coenzyme A; enzyme: Diacylglycerol O-acyltransferase (Dgat1)

Linked pathways:
Glycolysis via Dihydroxyacetone phosphate

Proteins:
Glycerol-3-phosphate dehydrogenase [NAD(+)] (Gpd1l, D3ZAP9); Glycerol-3-phosphate acyltransferase 2, mitochondrial (Gpat2, D3ZI76); 1-acylglycerol-3-phosphate O-acyltransferase 1; Lipin 2; Diacylglycerol O-acyltransferase 1 (Dgat1, Q9ERM3)

Metabolites:
Coenzyme A; DG(i-22:0/i-22:0/0:0); Dihydroxyacetone phosphate; Glycerol 3-phosphate; Hydrogen Ion; Isodocosanoyl-CoA; Isotridecanoyl-CoA; LPA(i-22:0/0:0); NAD; NADH; PA(i-22:0/i-22:0); Phosphate; TG(i-22:0/i-22:0/i-13:0); Water